One subsystem of Gut microbiome atlas model msp_0161, a genome-scale metabolic model of [Eubacterium] sp. CAG:248 (metagenomic species pangenome msp_0161): 7 reactions.
The model file names no subsystems; reactions are grouped by the subsystem or pathway that their identifiers have in BiGG, VMH, KEGG or MetaCyc, so a group may be only a fragment of its pathway.

1. CTP:3-deoxy-D-manno-octulosonate cytidylyltransferase, EC 2.7.7.38
   CTP + KDO -> PPi + CMP-KDO  (cytosol)

2. UDP-2,3-bis(3-hydroxytetradecanoyl)-beta-D-glucosamine:2,3-bis-(3-, EC 2.4.1.182
   UDP-2,3-bis(3-hydroxytetradecanoyl)glucosamine + Lipid X <-> UDP + Lipid A disaccharide  (cytosol)

3. ATP:2,3,2',3'-tetrakis(3-hydroxytetradecanoyl)-D-glucosaminyl-beta-, EC 2.7.1.130
   ATP + Lipid A disaccharide -> ADP + Lipid IV(A)  (cytosol)

4. sedoheptulose 7-phosphate isomerase, EC 5.-.-.-
   Sedoheptulose7-phosphate <-> D-Glycero-D-manno-heptose7-phosphate  (cytosol)

5. D-glycero-D-manno-heptose 1,7-bisphosphate phosphatase, EC 3.1.-.-
   H2O + D-Glycero-D-manno-heptose1-7-bisphosphate -> Phosphate + H+ + D-Glycero-D-manno-heptose1-phosphate  (cytosol)

6. (R)-3-Hydroxytetradecanoly-[acyl-carrier-protein]:UDP-N-acetyl-, EC 2.3.1.129
   UDP-N-acetylglucosamine + HMA -> UDP-3-O-(beta-hydroxymyristoyl)-N-acetylglucosamine + ACP  (cytosol)

7. UDP-3-O-acetylglucosamine deacetylase, EC 3.5.1.-
   H2O + UDP-3-O-(beta-hydroxymyristoyl)-N-acetylglucosamine -> Acetate + UDP-3-O-(beta-hydroxymyristoyl)-D-glucosamine  (cytosol)

Subsystem: Lipopolysaccharide biosynthesis